Cardiolipin Biosynthesis CL(10:0/i-17:0/i-18:0/23:0) (SMP0182010, PW183702)

Organism: Homo sapiens
Category: Metabolic

Summary:
Cardiolipin (CL) is an important component of the inner mitochondrial membrane where it constitutes about 20% of the total lipid composition. It is essential for the optimal function of numerous enzymes that are involved in mitochondrial energy metabolism (Wikipedia). Cardiolipin biosynthesis occurs mainly in the mitochondria, but there also exists an alternative synthesis route for CDP-diacylglycerol that takes place in the endoplasmic reticulum. This second route may supplement this pathway. All membrane-localized enzymes are coloured dark green in the image. First, dihydroxyacetone phosphate (or glycerone phosphate) from glycolysis is used by the cytosolic enzyme glycerol-3-phosphate dehydrogenase [NAD(+)] to synthesize sn-glycerol 3-phosphate. Second, the mitochondrial outer membrane enzyme glycerol-3-phosphate acyltransferase esterifies an acyl-group to the sn-1 position of sn-glycerol 3-phosphate to form 1-acyl-sn-glycerol 3-phosphate (lysophosphatidic acid or LPA). Third, the enzyme 1-acyl-sn-glycerol-3-phosphate acyltransferase converts LPA into phosphatidic acid (PA or 1,2-diacyl-sn-glycerol 3-phosphate) by esterifying an acyl-group to the sn-2 position of the glycerol backbone. PA is then transferred to the inner mitochondrial membrane to continue cardiolipin synthesis. Fourth, magnesium-dependent phosphatidate cytidylyltransferase catalyzes the conversion of PA into CDP-diacylglycerol. Fifth, CDP-diacylglycerol--glycerol-3-phosphate 3-phosphatidyltransferase synthesizes phosphatidylglycerophosphate (PGP). Sixth, phosphatidylglycerophosphatase and protein-tyrosine phosphatase dephosphorylates PGP to form phosphatidylglycerol (PG). Last, cardiolipin synthase catalyzes the synthesis of cardiolipin by transferring a phosphatidyl group from a second CDP-diacylglycerol to PG. It requires a divalent metal cation cofactor.

References:
PMID 16678169, PMID 21173190, PMID 22409430, PMID 16460752, PMID 24549054, PMID 7772607, PMID 14702039, PMID 17974005